BV (cumbof/muODE): LNT-DEGRADATION
Organism: an organism or community that the file does not name
13 reactions and 14 genes.

1. ATP phosphohydrolase (disaccharide-importing) (rxn05598_c0), EC 7.5.2.2
   H2O [cytosol] + ATP [cytosol] + LACT [extracellular space] → H+ [cytosol] + Phosphate [cytosol] + ADP [cytosol] + LACT [cytosol]
   Genes: CP000139_1_3585

2. Lactose galactohydrolase (rxn00816_c0), EC 3.2.1.108
   H2O + LACT → D-Glucose + Galactose  (cytosol)
   Genes: CP000139_1_1008 or CP000139_1_1170 or CP000139_1_1387 or CP000139_1_185 or CP000139_1_2175 or CP000139_1_2184 or CP000139_1_2723 or CP000139_1_2724 or CP000139_1_312 or CP000139_1_404 or CP000139_1_508 or CP000139_1_550 or CP000139_1_622
   KEGG R01100, R06114; MetaNetX MNXR101000

3. Lactose galactohydrolase (rxn15230_c0), EC 3.2.1.108
   H2O + LACT → Galactose + ALPHA-D-GLUCOSE  (cytosol)
   Genes: CP000139_1_1008 or CP000139_1_1170 or CP000139_1_1387 or CP000139_1_185 or CP000139_1_2175 or CP000139_1_2184 or CP000139_1_2723 or CP000139_1_2724 or CP000139_1_312 or CP000139_1_404 or CP000139_1_508 or CP000139_1_550 or CP000139_1_622

4. Lactose galactohydrolase (rxn15582_c0), EC 3.2.1.108
   H2O + LACT → beta D-Galactose + ALPHA-D-GLUCOSE  (cytosol)
   Genes: CP000139_1_1008 or CP000139_1_1387 or CP000139_1_185 or CP000139_1_2723 or CP000139_1_2724 or CP000139_1_312 or CP000139_1_508 or CP000139_1_550 or CP000139_1_622

5. Lactase (rxn15588_c0), EC 3.2.1.108
   H2O + LACT → beta-D-Glucose + beta D-Galactose  (cytosol)
   Genes: CP000139_1_1008 or CP000139_1_1387 or CP000139_1_185 or CP000139_1_2723 or CP000139_1_2724 or CP000139_1_312 or CP000139_1_508 or CP000139_1_550 or CP000139_1_622

6. ATP phosphohydrolase (disaccharide-importing) (rxn05608_c0), EC 7.5.2.1
   H2O [cytosol] + ATP [cytosol] + Amylotriose [extracellular space] → H+ [cytosol] + Phosphate [cytosol] + ADP [cytosol] + Amylotriose [cytosol]
   Genes: CP000139_1_3585
   MetaNetX MNXR101358

7. ATP phosphohydrolase (disaccharide-importing) (rxn10833_c0), EC 7.5.2.2
   H2O [cytosol] + ATP [cytosol] + Maltoheptaose [extracellular space] → H+ [cytosol] + Phosphate [cytosol] + ADP [cytosol] + Maltoheptaose [cytosol]
   Genes: CP000139_1_3585

8. ATP phosphohydrolase (disaccharide-importing) (rxn10839_c0), EC 7.5.2.2
   H2O [cytosol] + ATP [cytosol] + TRHL [extracellular space] → H+ [cytosol] + TRHL [cytosol] + Phosphate [cytosol] + ADP [cytosol]
   Genes: CP000139_1_3585

9. ATP phosphohydrolase (disaccharide-importing) (rxn18552_c0), EC 3.6.3.18
   H2O [cytosol] + ATP [cytosol] + Stachyose [extracellular space] → H+ [cytosol] + Phosphate [cytosol] + ADP [cytosol] + Stachyose [cytosol]
   Genes: CP000139_1_3585

10. ATP phosphohydrolase (lbeta-lactose importing) (rxn90005_c0), EC 7.5.2.2
   H2O [cytosol] + ATP [cytosol] + beta-Lactose [extracellular space] → H+ [cytosol] + Phosphate [cytosol] + ADP [cytosol] + beta-Lactose [cytosol]
   Genes: CP000139_1_3585

11. Lactose galactohydrolase (rxn15136_c0), EC 3.2.1.108
   H2O + beta-Lactose → beta-D-Glucose + beta D-Galactose  (cytosol)
   Genes: CP000139_1_1008 or CP000139_1_1387 or CP000139_1_185 or CP000139_1_2723 or CP000139_1_2724 or CP000139_1_312 or CP000139_1_508 or CP000139_1_550 or CP000139_1_622

12. Lactose galactohydrolase (rxn35560_c0), EC 3.2.1.108
   H2O + beta-Lactose → D-Glucose + Galactose  (cytosol)
   Genes: CP000139_1_1008 or CP000139_1_1387 or CP000139_1_185 or CP000139_1_2723 or CP000139_1_2724 or CP000139_1_312 or CP000139_1_508 or CP000139_1_550 or CP000139_1_622

13. Lacto-N-biose ABC transporter (rxn90009_c0), EC 7.5.2.2
   H2O [cytosol] + ATP [cytosol] + Lacto-N-biose [extracellular space] → H+ [cytosol] + Phosphate [cytosol] + ADP [cytosol] + Lacto-N-biose [cytosol]
   Genes: CP000139_1_3585